# Cardiolipin Biosynthesis CL(12:0/13:0/i-19:0/20:0) (SMP0189878)

Organism: Homo sapiens
Category: Metabolite Pathway / Metabolic

## Summary
Cardiolipin (CL) is an important component of the inner mitochondrial membrane where it constitutes about 20% of the total lipid composition. It is essential for the optimal function of numerous enzymes that are involved in mitochondrial energy metabolism (Wikipedia). Cardiolipin biosynthesis occurs mainly in the mitochondria, but there also exists an alternative synthesis route for CDP-diacylglycerol that takes place in the endoplasmic reticulum. This second route may supplement this pathway. All membrane-localized enzymes are coloured dark green in the image. First, dihydroxyacetone phosphate (or glycerone phosphate) from glycolysis is used by the cytosolic enzyme glycerol-3-phosphate dehydrogenase [NAD(+)] to synthesize sn-glycerol 3-phosphate. Second, the mitochondrial outer membrane enzyme glycerol-3-phosphate acyltransferase esterifies an acyl-group to the sn-1 position of sn-glycerol 3-phosphate to form 1-acyl-sn-glycerol 3-phosphate (lysophosphatidic acid or LPA). Third, the enzyme 1-acyl-sn-glycerol-3-phosphate acyltransferase converts LPA into phosphatidic acid (PA or 1,2-diacyl-sn-glycerol 3-phosphate) by esterifying an acyl-group to the sn-2 position of the glycerol backbone. PA is then transferred to the inner mitochondrial membrane to continue cardiolipin synthesis. Fourth, magnesium-dependent phosphatidate cytidylyltransferase catalyzes the conversion of PA into CDP-diacylglycerol. Fifth, CDP-diacylglycerol--glycerol-3-phosphate 3-phosphatidyltransferase synthesizes phosphatidylglycerophosphate (PGP). Sixth, phosphatidylglycerophosphatase and protein-tyrosine phosphatase dephosphorylates PGP to form phosphatidylglycerol (PG). Last, cardiolipin synthase catalyzes the synthesis of cardiolipin by transferring a phosphatidyl group from a second CDP-diacylglycerol to PG. It requires a divalent metal cation cofactor.

## References
PMID 16678169, PMID 21173190, PMID 22409430, PMID 18238778, PMID 24549054, PMID 7772607, PMID 14702039, PMID 17974005